One subsystem of AGORA 1.03 Grimontia hollisae CIP 101886, a genome-scale metabolic model of Grimontia hollisae CIP 101886: 22 reactions and 32 genes.

1. Aconitase, EC 4.2.1.3
   Citrate <=> Isocitrate  (cytosol)
   Genes: 675812.3.peg.772 or 675812.3.peg.773

2. aconitase (half-reaction B, Isocitrate hydro-lyase), EC 4.2.1.3
   cis-Aconitate + Water <=> Isocitrate  (cytosol)
   Genes: (g.2925.peg.3590 or g.2925.peg.3039) or ((g.2925.peg.3039 or g.2925.peg.3590) and unknown gene)

3. Isocitrate Dehydrogenase (NADP)
   Isocitrate + Nicotinamide adenine dinucleotide phosphate => 2-Oxoglutarate + carbon dioxide + Nicotinamide adenine dinucleotide phosphate - reduced  (cytosol)
   Genes: 675812.3.peg.1500

4. 2-oxoglutarate dehydrogenase
   2-Oxoglutarate + proton + Thiamine diphosphate => 3-Carboxy-1-hydroxypropyl-ThPP + carbon dioxide  (cytosol)
   Genes: g.2925.peg.2143

5. 3-Carboxy-1-hydroxypropyl-ThPP:lipoamide
   3-Carboxy-1-hydroxypropyl-ThPP + lipoamide <=> S-Succinyldihydrolipoamide + Thiamine diphosphate  (cytosol)
   Genes: g.2925.peg.2143

6. Isocitrate lyase, EC 4.1.3.1
   Isocitrate => glyoxylate + Succinate  (cytosol)
   Genes: 675812.3.peg.1804 or 675812.3.peg.1805

7. succinate dehydrogenase, EC 1.3.5.1
   Flavin adenine dinucleotide oxidized + Succinate <=> Flavin adenine dinucleotide reduced + Fumarate  (cytosol)
   Genes: g.2925.peg.2980 or ((g.2925.peg.2855 or g.2925.peg.3457) and unknown gene and (g.2925.peg.3426 or g.2925.peg.2805)) or g.2925.peg.671 or g.2925.peg.797

8. fumarate reductase
   Fumarate + Menaquinol 8 => Menaquinone 8 + Succinate  (cytosol)
   Genes: (675812.3.peg.8 and 675812.3.peg.9 and 675812.3.peg.10 and 675812.3.peg.11) or (675812.3.peg.3222 and 675812.3.peg.3223 and 675812.3.peg.3225)

9. succinate dehydrogenase (irreversible) (menaquinone8)
   Menaquinone 8 + Succinate => Fumarate + Menaquinol 8  (cytosol)
   Genes: (675812.3.peg.8 and 675812.3.peg.9 and 675812.3.peg.10 and 675812.3.peg.11) or (675812.3.peg.3222 and 675812.3.peg.3223 and 675812.3.peg.3225)

10. fumarate reductase, EC 1.3.99.1
   2-Demethylmenaquinol 8 + Fumarate => 2-Demethylmenaquinone 8 + Succinate  (cytosol)
   Genes: (675812.3.peg.8 and 675812.3.peg.9 and 675812.3.peg.10 and 675812.3.peg.11) or (675812.3.peg.3222 and 675812.3.peg.3223 and 675812.3.peg.3225)

11. succinate dehydrogenase (irreversible)
   Ubiquinone-8 + Succinate => Fumarate + Ubiquinol-8  (cytosol)
   Genes: (675812.3.peg.8 and 675812.3.peg.9 and 675812.3.peg.10 and 675812.3.peg.11) or (675812.3.peg.3222 and 675812.3.peg.3223 and 675812.3.peg.3225)

12. fumarate reductase
   Fumarate + Ubiquinol-8 => Ubiquinone-8 + Succinate  (cytosol)

13. succinyl-CoA synthetase (ADP-forming), EC 6.2.1.5
   ATP + Coenzyme A + Succinate <=> ADP + hydrogenphosphate + Succinyl-CoA  (cytosol)
   Genes: 675812.3.peg.3218 or 675812.3.peg.3219

14. succinyl-CoA:enzyme N6-(dihydrolipoyl)lysine S-succinyltransferase, irreversible
   dihydrolipoamide + Succinyl-CoA => S-Succinyldihydrolipoamide + Coenzyme A  (cytosol)
   Genes: g.2925.peg.2476

15. Fumarase, EC 4.2.1.2
   Fumarate + Water <=> (S)-malate(2-)  (cytosol)
   Genes: 675812.3.peg.1235 or 675812.3.peg.2524

16. Malate Dehydrogenase, EC 1.1.1.299, 1.1.1.37
   (S)-malate(2-) + Nicotinamide adenine dinucleotide <=> proton + Nicotinamide adenine dinucleotide - reduced + Oxaloacetate  (cytosol)
   Genes: 675812.3.peg.2065

17. ITP oxaloacetate carboxy lyase adding ITP phosphoenolpyruvate forming, irreversible
   ITP(3-) + Oxaloacetate => carbon dioxide + IDP(3-) + Phosphoenolpyruvate  (cytosol)
   Genes: g.2925.peg.3244

18. Oxaloacetate synthase, reversible
   Citrate + Coenzyme A + proton <=> Acetyl-CoA + Water + Oxaloacetate  (cytosol)
   Genes: 675812.3.peg.3226

19. phosphoenolpyruvate carboxykinase, EC 4.1.1.49
   ATP + Oxaloacetate => ADP + carbon dioxide + Phosphoenolpyruvate  (cytosol)
   Genes: 675812.3.peg.152

20. malic enzyme (NAD), EC 1.1.1.38, 1.1.1.39
   (S)-malate(2-) + Nicotinamide adenine dinucleotide => carbon dioxide + Nicotinamide adenine dinucleotide - reduced + pyruvate  (cytosol)
   Genes: g.2925.peg.1993

21. aconitase (half-reaction A, Citrate hydro-lyase), EC 4.2.1.3
   Citrate <=> cis-Aconitate + Water  (cytosol)
   Genes: (g.2925.peg.3039 or g.2925.peg.3590) or ((g.2925.peg.3590 or g.2925.peg.3039) and unknown gene)

22. succinate dehyrdogenase
   Flavin adenine dinucleotide reduced + Ubiquinone-8 <=> Flavin adenine dinucleotide oxidized + Ubiquinol-8  (cytosol)
   Genes: ((g.2925.peg.2805 or g.2925.peg.3426) and (g.2925.peg.2855 or g.2925.peg.3457)) or g.2925.peg.2980

Subsystem: Citric acid cycle